AGORA2 Salmonella enterica subsp enterica serovar Paratyphi A str GXS2268: Phenylalanine metabolism
Organism: Salmonella enterica subsp enterica serovar Paratyphi A str GXS2268
12 reactions and 21 genes.

1. L-Arogenate hydro-lyase, EC 4.2.1.51
   L-Arogenate + H+ => CO2 + H2O + L-phenylalanine  (cytosol)
   Genes: 1072568.3.993_14.peg
   MetaNetX MNXR8552

2. Phenylalanine Transaminase, EC 2.6.1.1, 2.6.1.42, 2.6.1.5, 2.6.1.57, 2.6.1.58, 2.6.1.9
   2-Oxoglutarate + L-phenylalanine <=> L-glutamate + keto-phenylpyruvate  (cytosol)
   Genes: 1072568.3.1285_21.peg or 1072568.3.1337_21.peg or 1072568.3.1860_21.peg or 1072568.3.2772_21.peg or 1072568.3.3593_21.peg or 1072568.3.4244_16.peg or 1072568.3.4245_16.peg or 1072568.3.780_20.peg
   Rhea 25155; KEGG R00694; MetaNetX MNXR102631

3. 3-deoxy-D-arabino-heptulosonate 7-phosphate synthetase, EC 4.1.2.15
   D-Erythrose 4-phosphate + H2O + Phosphoenolpyruvate => 2-Dehydro-3-deoxy-D-arabino-heptonate 7-phosphate + phosphate  (cytosol)
   Genes: unknown gene and (GXSPA_RS13515 or GXSPA_RS18190 or GXSPA_RS15735) and unknown gene
   MetaNetX MNXR1486

4. 3-dehydroquinate synthase, EC 4.2.3.4
   2-Dehydro-3-deoxy-D-arabino-heptonate 7-phosphate => 3-Dehydroquinate + phosphate  (cytosol)
   Genes: GXSPA_RS21995
   MetaNetX MNXR1594

5. 3-dehydroquinate dehydratase, irreversible, EC 4.2.1.10
   3-Dehydroquinate => 3-Dehydroshikimate + H2O  (cytosol)
   Genes: GXSPA_RS13500
   MetaNetX MNXR55233

6. shikimate dehydrogenase, EC 1.1.1.25
   3-Dehydroshikimate + H+ + NADPH <=> NADP+ + Shikimate  (cytosol)
   Genes: GXSPA_RS21595
   MetaNetX MNXR55917

7. shikimate kinase, EC 2.7.1.71
   ATP + Shikimate => ADP + H+ + Shikimate 5-phosphate  (cytosol)
   Genes: 1072568.3.2424_3.peg or 1072568.3.3497_1.peg
   MetaNetX MNXR4842

8. 3-phosphoshikimate 1-carboxyvinyltransferase, EC 2.5.1.19
   Phosphoenolpyruvate + Shikimate 5-phosphate <=> 5-O-(1-Carboxyvinyl)-3-phosphoshikimate + phosphate  (cytosol)
   Genes: 1072568.3.1883_6.peg
   MetaNetX MNXR4464

9. chorismate synthase, EC 4.2.3.5
   5-O-(1-Carboxyvinyl)-3-phosphoshikimate => chorismate + phosphate  (cytosol)
   Genes: 1072568.3.454_9.peg
   MetaNetX MNXR1160

10. chorismate mutase, EC 5.4.99.5
   chorismate => Prephenate  (cytosol)
   Genes: 1072568.3.2621_10_13.peg or 1072568.3.2623_10_23.peg
   MetaNetX MNXR1159

11. L-arogenate:2-oxoglutarate aminotransferase, EC 2.6.1.57
   L-Arogenate + Oxaloacetate <=> L-aspartate + Prephenate  (cytosol)
   Genes: 1072568.3.1285_21.peg or 1072568.3.1337_21.peg or 1072568.3.1860_21.peg or 1072568.3.2772_21.peg or 1072568.3.3593_21.peg or 1072568.3.4244_16.peg or 1072568.3.4245_16.peg or 1072568.3.780_20.peg
   MetaNetX MNXR8691

12. prephenate dehydratase, EC 4.2.1.51
   H+ + Prephenate => CO2 + H2O + keto-phenylpyruvate  (cytosol)
   Genes: 1072568.3.2621_10_13.peg or 1072568.3.993_14.peg
   MetaNetX MNXR4404